One subsystem of AGORA 1.03 Prevotella intermedia ATCC 25611 = DSM 20706, a genome-scale metabolic model of Prevotella intermedia ATCC 25611 = DSM 20706: 14 reactions and 17 genes.

1. Carbamoyl-Phosphate Synthase (Glutamine-Hydrolysing), EC 6.3.5.5
   2 ATP + L-glutamine + H2O + Bicarbonate -> 2 ADP + Carbamoyl phosphate + L-glutamate(1-) + 2 H+ + phosphate  (cytosol)
   Genes: g.207239.CDS.519

2. aspartate carbamoyltransferase, EC 2.1.3.2
   L-aspartate(1-) + Carbamoyl phosphate -> N-Carbamoyl-L-aspartate + H+ + phosphate  (cytosol)
   Genes: g.207239.CDS.71 or g.207239.CDS.462

3. Dihydroorotase, EC 3.5.2.3
   (S)-dihydroorotate + H2O <-> N-Carbamoyl-L-aspartate + H+  (cytosol)
   Genes: g.207239.CDS.2221 or g.207239.CDS.177

4. CTP Synthase (Glutamine), EC 6.3.4.2
   ATP + L-glutamine + H2O + UTP -> ADP + CTP + L-glutamate(1-) + 2 H+ + phosphate  (cytosol)
   Genes: g.207239.CDS.519

5. dihydoorotic acid dehydrogenase (quinone8)
   (S)-dihydroorotate + Ubiquinone-8 -> Orotate + Ubiquinol-8  (cytosol)
   Genes: g.207239.CDS.551 and g.207239.CDS.805

6. Orotidine-5-phosphate pyrophosphate phosphoribosyltransferase
   Orotate + 5-Phospho-alpha-D-ribose 1-diphosphate -> Orotidine 5-phosphate + Diphosphate  (cytosol)
   Genes: g.207239.CDS.1572 or g.207239.CDS.148

7. Orotidine-5-Phosphate Decarboxylase, EC 4.1.1.23
   H+ + Orotidine 5-phosphate -> CO2 + UMP  (cytosol)
   Genes: g.207239.CDS.167

8. dihydroorotic acid (menaquinone-8)
   (S)-dihydroorotate + Menaquinone 8 -> Menaquinol 8 + Orotate  (cytosol)
   Genes: g.207239.CDS.805 and g.207239.CDS.551

9. thymidine kinase GTPThymidine
   GTP + Thymidine -> dTMP + GDP + H+  (cytosol)

10. Uridine Kinase (ATP:Uridine), EC 2.7.1.213, 2.7.1.48
   ATP + Uridine -> ADP + H+ + UMP  (cytosol)
   Genes: g.207239.CDS.1399 or g.207239.CDS.1518

11. uridine kinase (GTP:Uridine), EC 2.7.1.48
   GTP + Uridine -> GDP + H+ + UMP  (cytosol)
   Genes: g.207239.CDS.1518 or g.207239.CDS.1399

12. Urik3, EC 2.7.1.48
   ITP(3-) + Uridine -> H+ + IDP(3-) + UMP  (cytosol)
   Genes: g.207239.CDS.1518 or g.207239.CDS.1399

13. uridine kinase (dTTP:Uridine)
   dTTP + Uridine -> dTDP + H+ + UMP  (cytosol)

14. yUMP synthetase
   alpha-D-Ribose 5-phosphate + uracil <-> H2O + Pseudouridine 5-phosphate  (cytosol)
   Genes: (g.207239.CDS.913 and g.207239.CDS.676) or unknown genes and g.207239.CDS.2289 and g.207239.CDS.990 and g.207239.CDS.1175)

Genes: g.207239.CDS.71, g.207239.CDS.462, g.207239.CDS.519, g.207239.CDS.551, g.207239.CDS.805, g.207239.CDS.2221, g.207239.CDS.177, g.207239.CDS.167, g.207239.CDS.1572, g.207239.CDS.148, g.207239.CDS.1399, g.207239.CDS.1518, g.207239.CDS.913, g.207239.CDS.676, g.207239.CDS.2289, g.207239.CDS.990, g.207239.CDS.1175

Subsystem: Pyrimidine synthesis